16bestgem Phaeodactylum tricornutum: coenzyme A biosynthesis III (archaea)
Organism: Phaeodactylum tricornutum
3 reactions and 11 genes.

- (R)-4'-phosphopantothenate + L-cysteine + CTP → (R)-4'-phosphopantothenoyl-L-cysteine + diphosphate + CMP + H+ in the cytosol. phosphopantothenate-cysteine ligase, encoded by PHATRDRAFT_10005.
- H+ + (R)-4'-phosphopantothenoyl-L-cysteine → 4'-phosphopantetheine + CO2 in the cytosol. N-[(R)-4'-Phosphopantothenoyl]-L-cysteine carboxy-lyase, encoded by (PHATRDRAFT_15417) or (PHATRDRAFT_2087) or (PHATRDRAFT_5904) or (PHATRDRAFT_10089) or (PHATRDRAFT_2087 and PHATRDRAFT_1690) or (PHATRDRAFT_43641).
- H+ + 4'-phosphopantetheine + ATP → 3'-dephospho-CoA + diphosphate in the cytosol. ATP:pantetheine-4'-phosphate adenylyltransferase, encoded by (PHATRDRAFT_19932) or (PHATRDRAFT_48302) or (PHATRDRAFT_8876) or (PHATRDRAFT_43748).